One subsystem of AGORA2 Salmonella enterica subsp enterica serovar Montevideo str 556152, a genome-scale metabolic model of Salmonella enterica subsp enterica serovar Montevideo str 556152, version 2.01: 36 reactions and 39 genes.

- 2 isobutyryl-CoA(4-) + O2 → 2 2-Methylprop-2-enoyl-CoA + 2 H2O in the cytosol. acyl-CoA dehydrogenase (Isobutiryl-CoA) (EC 1.3.8.1), encoded by SEEM6152_RS42905.
- FAD + isobutyryl-CoA(4-) ⇌ 2-Methylprop-2-enoyl-CoA + FADH2 in the cytosol. 2-Methylpropanoyl-coa[c]:(acceptor) 2,3-oxidoreductase (EC 1.3.8.1, 1.3.8.7, 1.3.99.12), encoded by SEEM6152_RS45665.
- L-leucine ⇌ (3R)-beta-Leucine in the cytosol. (2S)-alpha-Leucine 2,3-aminomutase, encoded by SEEM6152_RS45390.
- (R)-2,3-Dihydroxy-3-methylbutanoate → 3-methyl-2-oxobutanoate + H2O in the cytosol. dihydroxy-acid dehydratase (2,3-dihydroxy-3-methylbutanoate) (EC 4.2.1.9), encoded by 871586.3.2221.peg or 871586.3.3577.peg.
- 3-Carboxy-3-hydroxy-4-methylpentanoate + CoA + H+ ⇌ 3-methyl-2-oxobutanoate + Acetyl-CoA + H2O in the cytosol. 3-methyl-2-oxobutanoate synthase (EC 2.3.3.13, 4.1.3.12), encoded by 871586.3.2079.peg.
- 2-Oxoglutarate + L-valine ⇌ 3-methyl-2-oxobutanoate + L-glutamate in the cytosol. Valine Transaminase (EC 2.6.1.42, 2.6.1.6), encoded by 871586.3.3578_18.peg.
- Pyruvate + L-valine ⇌ 3-methyl-2-oxobutanoate + L-alanine in the cytosol. Valine-pyruvate aminotransferase, reversible (EC 2.6.1.66), encoded by 871586.3.2467.peg.
- 2-Oxoglutarate + L-isoleucine ⇌ 3-methyl-2-oxopentanoate + L-glutamate in the cytosol. Isoleucine Transaminase (EC 2.6.1.42), encoded by 871586.3.3578_18.peg.
- 3-methyl-2-oxopentanoate + CoA + NAD+ → 2-methylbutanoyl-CoA(4-) + CO2 + NADH in the cytosol. 2-oxoisovalerate dehydrogenase (acylating; 3-methyl-2-oxopentanoate) (EC 1.2.1.25), no gene assigned.
- 2-methylbutanoyl-CoA(4-) + FAD ⇌ 2-methylcrotonoyl-CoA(4-) + FADH2 in the cytosol. (S)-2-methylbutanoyl-coa[c]:acceptor 2,3-oxidoreductase (EC 1.3.8.1, 1.3.8.7, 1.3.99.12), encoded by SEEM6152_RS45665.
- 2 2-methylbutanoyl-CoA(4-) + O2 → 2 2-methylcrotonoyl-CoA(4-) + 2 H2O in the cytosol. (S)-2-methylbutanoyl-CoA:oxygen 2,3-oxidoreductase (EC 1.3.8.1), encoded by SEEM6152_RS42905.
- 2-Oxoglutarate + L-leucine ⇌ 4-methyl-2-oxopentanoate + L-glutamate in the cytosol. Leucine Transaminase (EC 2.6.1.42, 2.6.1.6, 2.6.1.67), encoded by 871586.3.3578_18.peg.
- 4-methyl-2-oxopentanoate + CoA + NAD+ ⇌ CO2 + Isovaleryl-CoA + NADH in the cytosol. 2-oxoisovalerate dehydrogenase (acylating; 4-methyl-2-oxopentaoate) (EC 1.2.1.25), no gene assigned.
- 3-hydroxy-2-methylpropanoate + NAD+ → 2-methyl-3-oxopropanoate + H+ + NADH in the cytosol. 3 hydroxyisobutyrate dehydrogenase (EC 1.1.1.31), encoded by WP_000206958.1 or (SEEM6152_RS40730 or SEEM6152_RS27535) or WP_000206958.1.
- 2-methyl-3-oxopropanoate + CoA + NAD+ → CO2 + NADH + Propanoyl-CoA in the cytosol. methylmalonate-semialdehyde dehydrogenase (EC 1.2.1.27), encoded by SEEM6152_RS29640.
- D-erythro-3-Methylmalate + NAD+ → 2-Oxobutanoate + CO2 + NADH in the cytosol. (2R,3S)-3-methylmalate:NAD+ oxidoreductase, encoded by 871586.3.2080.peg.
- 2-Oxobutanoate + Hydroxy ethyl Thiamin diphosphate ⇌ (S)-2-Aceto-2-hydroxybutanoate + Thiamine diphosphate in the cytosol. (S)-2-Aceto-2-hydroxybutanoate pyruvate-lyase (carboxylating) (EC 2.2.1.6), encoded by 871586.3.2076_7.peg or 871586.3.2077_6.peg or 871586.3.240_7.peg or 871586.3.241_6.peg or 871586.3.3579_7.peg or 871586.3.3580_6.peg.
- (S)-2-Aceto-2-hydroxybutanoate ⇌ (R)-3-Hydroxy-3-methyl-2-oxopentanoate in the cytosol. (S)-2-Aceto-2-hydroxybutanoate isomerase (EC 1.1.1.86, 5.4.99.3), encoded by (WP_000024934.1 or SEEM6152_RS41075) or (SEEM6152_RS41075 or WP_000024934.1).
- (R)-2,3-Dihydroxy-3-methylpentanoate + NADP+ ⇌ (R)-3-Hydroxy-3-methyl-2-oxopentanoate + H+ + NADPH in the cytosol. (R)-2,3-Dihydroxy-3-methylpentanoate:NADP+ oxidoreductase (EC 1.1.1.86), encoded by (SEEM6152_RS41075 or WP_000024934.1) or (SEEM6152_RS41075 or WP_000024934.1).
- (S)-2-Aceto-2-hydroxybutanoate + H+ + NADPH ⇌ (R)-2,3-Dihydroxy-3-methylpentanoate + NADP+ in the cytosol. ketol-acid reductoisomerase (2-Acetolactate) (EC 1.1.1.86), encoded by 871586.3.3572.peg.
- (R)-2,3-Dihydroxy-3-methylpentanoate → 3-methyl-2-oxopentanoate + H2O in the cytosol. Dihydroxy-acid dehydratase (2,3-dihydroxy-3-methylpentanoate) (EC 4.2.1.9), encoded by 871586.3.2221.peg or 871586.3.3577.peg.
- H+ + Pyruvate + Thiamine diphosphate → CO2 + Hydroxy ethyl Thiamin diphosphate in the cytosol. pyruvatethiamin diphosphate acetaldehydetransferase (EC 2.2.1.6), encoded by SEEM6152_RS25305 or ((SEEM6152_RS34040 or SEEM6152_RS41120 or SEEM6152_RS25595) and (SEEM6152_RS25590 or SEEM6152_RS34035 or WP_001563086.1 or SEEM6152_RS41115)) or SEEM6152_RS33865 or WP_000168439.1 or SEEM6152_RS25305.
- (S)-2-Acetolactate + Thiamine diphosphate ⇌ Hydroxy ethyl Thiamin diphosphate + Pyruvate in the cytosol. 2-Acetolactate pyruvate-lyase (carboxylating) (EC 2.2.1.6), encoded by 871586.3.2076_7.peg or 871586.3.2077_6.peg or 871586.3.240_7.peg or 871586.3.241_6.peg or 871586.3.3579_7.peg or 871586.3.3580_6.peg.
- H+ + 2 Pyruvate → (S)-2-Acetolactate + CO2 in the cytosol. acetolactate synthase (EC 2.2.1.6), encoded by WP_000168439.1.
- (S)-2-Acetolactate ⇌ 2-Oxo-3-hydroxyisovalerate in the cytosol. (S)-2-Acetolactate isomerase (EC 5.4.99.3, 1.1.1.86), encoded by 871586.3.3572.peg.
- (R)-2,3-Dihydroxy-3-methylbutanoate + NADP+ ⇌ 2-Oxo-3-hydroxyisovalerate + H+ + NADPH in the cytosol. ketol-acid reductoisomerase (2,3-dihydroxy-3-methylbutanoate) (EC 1.1.1.86), encoded by 871586.3.3572.peg.
- (R)-2,3-Dihydroxy-3-methylbutanoate + NADP+ ⇌ (S)-2-Acetolactate + H+ + NADPH in the cytosol. ketol-acid reductoisomerase (2,3-dihydroxy-3-methylbutanoate) (EC 1.1.1.86), encoded by 871586.3.3572.peg.
- S-Acetyldihydrolipoamide + Thiamine diphosphate → Hydroxy ethyl Thiamin diphosphate + lipoamide in the cytosol. Lipoamide synthase (EC 1.2.4.1), encoded by SEEM6152_RS33865.
- 3-Carboxy-2-hydroxy-4-methylpentanoate + NAD+ ⇌ 3-Carboxy-4-methyl-2-oxopentanoate + H+ + NADH in the cytosol. 3-isopropylmalate dehydrogenase (EC 1.1.1.85), encoded by 871586.3.2080.peg.
- 3-Carboxy-4-methyl-2-oxopentanoate + H+ → 4-methyl-2-oxopentanoate + CO2 in the cytosol. 2-Oxo-4-methyl-3-carboxypentanoate decarboxylation (EC 1.1.1.85), no gene assigned.
- 3-Carboxy-2-hydroxy-4-methylpentanoate ⇌ 2-Isopropylmaleate + H2O in the cytosol. 3-isopropylmalate dehydratase (EC 4.2.1.33), encoded by 871586.3.2081_15.peg or 871586.3.2082_16.peg.
- 2-Isopropylmaleate + H2O ⇌ 3-Carboxy-3-hydroxy-4-methylpentanoate in the cytosol. 2-isopropylmalate hydratase (EC 4.2.1.33), encoded by 871586.3.2081_15.peg or 871586.3.2082_16.peg.
- 2-methylacetoacetyl-CoA(4-) + CoA → Acetyl-CoA + Propanoyl-CoA in the cytosol. 2-Methylacetyl-CoA thiolase (EC 2.3.1.16), encoded by SEEM6152_RS40735 or SEEM6152_RS27530 or WP_000438785.1 or WP_001248130.1.
- L-erythro-3-Methylmalyl-CoA ⇌ H2O + H+ + Mesaconyl-CoA in the cytosol. (2R,3S)-2-methylmalyl-CoA hydro-lyase (2-methylfumaryl-CoA-forming), encoded by SEEM6152_RS40730 or SEEM6152_RS27535.
- CoA + NAD+ + Propanal → H+ + NADH + Propanoyl-CoA in the cytosol. methylmalonate-semialdehyde dehydrogenase (propanol) (EC 1.2.1.27), encoded by SEEM6152_RS45265.
- CoA + 3-oxopropanoate + NAD+ → Acetyl-CoA + CO2 + NADH in the cytosol. methylmalonate-semialdehyde dehydrogenase (malonic semialdehyde) (EC 1.2.1.27), encoded by SEEM6152_RS29640.

Subsystem: Valine, leucine, and isoleucine metabolism